Cardiolipin Biosynthesis CL(14:0/i-14:0/20:0/a-21:0) (PW204762)

Organism: Homo sapiens
Category: Metabolic

Summary:
Cardiolipin (CL) is an important component of the inner mitochondrial membrane where it constitutes about 20% of the total lipid composition. It is essential for the optimal function of numerous enzymes that are involved in mitochondrial energy metabolism (Wikipedia). Cardiolipin biosynthesis occurs mainly in the mitochondria, but there also exists an alternative synthesis route for CDP-diacylglycerol that takes place in the endoplasmic reticulum. This second route may supplement this pathway. All membrane-localized enzymes are coloured dark green in the image. First, dihydroxyacetone phosphate (or glycerone phosphate) from glycolysis is used by the cytosolic enzyme glycerol-3-phosphate dehydrogenase [NAD(+)] to synthesize sn-glycerol 3-phosphate. Second, the mitochondrial outer membrane enzyme glycerol-3-phosphate acyltransferase esterifies an acyl-group to the sn-1 position of sn-glycerol 3-phosphate to form 1-acyl-sn-glycerol 3-phosphate (lysophosphatidic acid or LPA). Third, the enzyme 1-acyl-sn-glycerol-3-phosphate acyltransferase converts LPA into phosphatidic acid (PA or 1,2-diacyl-sn-glycerol 3-phosphate) by esterifying an acyl-group to the sn-2 position of the glycerol backbone. PA is then transferred to the inner mitochondrial membrane to continue cardiolipin synthesis. Fourth, magnesium-dependent phosphatidate cytidylyltransferase catalyzes the conversion of PA into CDP-diacylglycerol. Fifth, CDP-diacylglycerol--glycerol-3-phosphate 3-phosphatidyltransferase synthesizes phosphatidylglycerophosphate (PGP). Sixth, phosphatidylglycerophosphatase and protein-tyrosine phosphatase dephosphorylates PGP to form phosphatidylglycerol (PG). Last, cardiolipin synthase catalyzes the synthesis of cardiolipin by transferring a phosphatidyl group from a second CDP-diacylglycerol to PG. It requires a divalent metal cation cofactor.

References:
PMID 16678169, PMID 21173190, PMID 22409430, PMID 18238778, PMID 16460752